A KEGG organism pathway
Organism: Psychrobacter sp. KFRI-CH2-11 (Prokaryotes > Bacteria > other Gammaproteobacteria > Psychrobacter)
Projected from a reference pathway through KEGG orthologs, so not all of it need apply to this organism.

[Reaction sequence 1]
1. UDP-glucose <=> UDP-alpha-D-galactose (R00291, EC 5.1.3.2). Catalysed by UDP-glucose 4-epimerase: galE (AADH33_12320).
2. UDP-alpha-D-galactose <=> UDP-alpha-D-galactofuranose (R00505, EC 5.4.99.9). Catalysed by UDP-galactopyranose mutase: glf (AADH33_12305).

[Further reactions]
- D-Glucose 1-phosphate <=> UDP-glucose. UTP + D-Glucose 1-phosphate <=> Diphosphate + UDP-glucose (R00289, EC 2.7.7.9). Catalysed by UTP--glucose-1-phosphate uridylyltransferase: AADH33_12285.
- D-Glucose 1-phosphate <=> alpha-D-Glucose 6-phosphate (R00959, EC 5.4.2.2). Catalysed by phosphomannomutase / phosphoglucomutase: AADH33_09720.

The pathway described above: Galactose metabolism - Psychrobacter sp. KFRI-CH2-11
KEGG pathway psyk00052
Class: Metabolism > Carbohydrate metabolism

[Modules complete in this genome]
- UDP-Galf biosynthesis, UDP-Glc => UDP-Galf (M01004)
